Lactobacillus xiangfangensis strain LMG 26013 (Tjmoutinho/Lactobacillus): Lysine degradation
Organism: Lactiplantibacillus xiangfangensis
3 reactions and 2 genes.
The model file names no subsystems; reactions are grouped by the subsystem or pathway that their identifiers have in BiGG, VMH, KEGG or MetaCyc, so a group may be only a fragment of its pathway.

1. L-3-Aminobutyryl-CoA ammonia-lyase (rxn02170_c), EC 4.3.1.14
   L-3-Aminobutyryl-CoA <=> NH3 + H+ + Crotonyl-CoA  (cytosol)
   Genes: 942150_._3_._peg_._944

2. 6-Amino-2-oxohexanoate cyclation (rxn02916_c)
   2-Oxo-6-aminocaproate => H2O + H+ + delta1-Piperideine-2-carboxylate  (cytosol)

3. N2-(D-1-carboxylethyl)-L-lysine:NADP+ oxidoreductase (L-lysine-forming) (rxn00314_c), EC 1.5.1.16
   H2O + NADP + Lysopine <=> NADPH + Pyruvate + L-Lysine + H+  (cytosol)
   Genes: 942150_._3_._peg_._353

Genes: 942150_._3_._peg_._944, 942150_._3_._peg_._353